# Sulfur cycle - Mycobacterium canettii CIPT 140060008
KEGG pathway mcq01320
Organism: Mycobacterium canettii CIPT 140060008 (Prokaryotes > Bacteria > Actinomycetota > Mycobacterium)
Derived from the reference map by orthology, which does not show that the pathway is active here.
Class: Pathway map

Assimilatory sulfate reduction, sulfate => H2S (module M00176, complete in this genome)
Step 1: Sulfate => Adenylyl sulfate. ATP + Sulfate <=> Diphosphate + Adenylyl sulfate (R00529, EC 2.7.7.4). Catalysed by bifunctional enzyme CysN/CysC: BN44_11438; sulfate adenylyltransferase subunit 2: cysD (BN44_11437).
Step 2: Adenylyl sulfate => 3'-Phosphoadenylyl sulfate. ATP + Adenylyl sulfate <=> ADP + 3'-Phosphoadenylyl sulfate (R00509, EC 2.7.1.25). Catalysed by bifunctional enzyme CysN/CysC: BN44_11438.
Step 3: 3'-Phosphoadenylyl sulfate => Sulfite. Thioredoxin + 3'-Phosphoadenylyl sulfate <=> Thioredoxin disulfide + Sulfite + Adenosine 3',5'-bisphosphate (R02021, EC 1.8.4.8). Catalysed by phosphoadenosine phosphosulfate reductase: cysH (BN44_50362).
Step 4: Sulfite => Hydrogen sulfide. Hydrogen sulfide + 6 Oxidized ferredoxin + 3 H2O <=> Sulfite + 6 Reduced ferredoxin + 6 H+ (R00859, EC 1.8.7.1). Catalysed by sulfite reductase (ferredoxin): sirA (BN44_50361).

Further reactions
Hydrogen sulfide => L-Cysteine. O-Acetyl-L-serine + Hydrogen sulfide <=> L-Cysteine + Acetate (R00897, EC 2.5.1.47). Catalysed by cysteine synthase: cysK (BN44_50296).

Modules complete in this genome
Cysteine biosynthesis, serine => cysteine (M00021)
Assimilatory sulfate reduction, sulfate => H2S (M00176)
